output (mishakula-group/BioEMMA_article): L-isoleucine biosynthesis I (from threonine)
Organism: an organism or community that the file does not name
24 reactions and 15 genes.

1. L-serine ammonia-lyase, EC 4.3.1.19
   L-Serine → Pyruvate + NH3  (cytosol)
   Genes: BJKHBEAE_01923

2. pyruvate:pyruvate acetaldehydetransferase (decarboxylating), EC 2.2.1.6
   H+ + 2 Pyruvate → CO2 + ALCTT  (cytosol)
   Genes: (BJKHBEAE_00532 or BJKHBEAE_01571 or BJKHBEAE_02105 or BJKHBEAE_03840) and BJKHBEAE_01572

3. 2-Acetolactate pyruvate-lyase (carboxylating), EC 2.2.1.6
   ALCTT + TPP ⇌ Pyruvate + 2-Hydroxyethyl-ThPP  (cytosol)
   Genes: (BJKHBEAE_00532 or BJKHBEAE_01571 or BJKHBEAE_02105 or BJKHBEAE_03840) and BJKHBEAE_01572

4. pyruvate:thiamin diphosphate acetaldehydetransferase (decarboxylating), EC 2.2.1.6
   H+ + Pyruvate + TPP → CO2 + 2-Hydroxyethyl-ThPP  (cytosol)
   Genes: (BJKHBEAE_00532 or BJKHBEAE_01571 or BJKHBEAE_02105 or BJKHBEAE_03840) and BJKHBEAE_01572

5. (S)-2-Aceto-2-hydroxybutanoate pyruvate-lyase (carboxylating), EC 2.2.1.6
   2-Hydroxyethyl-ThPP + 2-Oxobutyrate ⇌ TPP + 2-Aceto-2-hydroxybutanoate  (cytosol)
   Genes: (BJKHBEAE_00532 or BJKHBEAE_01571 or BJKHBEAE_02105 or BJKHBEAE_03840) and BJKHBEAE_01572

6. (S)-2-Acetolactate pyruvate-lyase (carboxylating), EC 2.2.1.6
   TPP + (2S)-2-hydroxy-2-methyl-3-oxobutanoate ⇌ Pyruvate + 2-Hydroxyethyl-ThPP  (cytosol)
   Genes: (BJKHBEAE_00532 or BJKHBEAE_01571 or BJKHBEAE_02105 or BJKHBEAE_03840) and BJKHBEAE_01572

7. pyruvate:2-oxobutanoate acetaldehydetransferase (decarboxylating), EC 2.2.1.6
   H+ + Pyruvate + 2-Oxobutyrate → CO2 + 2-Aceto-2-hydroxybutanoate  (cytosol)
   Genes: (BJKHBEAE_00532 or BJKHBEAE_01571 or BJKHBEAE_02105 or BJKHBEAE_03840) and BJKHBEAE_01572

8. (S)-2-Aceto-2-hydroxybutanoate:NADP+ oxidoreductase (isomerizing), EC 1.1.1.86
   2-Aceto-2-hydroxybutanoate ⇌ (R)-3-Hydroxy-3-methyl-2-oxopentanoate  (cytosol)
   Genes: BJKHBEAE_03050

9. (R)-2,3-Dihydroxy-3-methylpentanoate:NADP+ oxidoreductase (isomerizing), EC 1.1.1.86
   NADP + 2,3-Dihydroxy-3-methylvalerate ⇌ H+ + NADPH + (R)-3-Hydroxy-3-methyl-2-oxopentanoate  (cytosol)
   Genes: BJKHBEAE_03050

10. ketol-acid reductoisomerase (2-Acetolactate), EC 1.1.1.86
   H+ + NADPH + 2-Aceto-2-hydroxybutanoate ⇌ NADP + 2,3-Dihydroxy-3-methylvalerate  (cytosol)
   Genes: BJKHBEAE_03050

11. (R)-2,3-Dihydroxy-3-methylpentanoate hydro-lyase, EC 4.2.1.9
   2,3-Dihydroxy-3-methylvalerate → H2O + 3MOP  (cytosol)
   Genes: BJKHBEAE_00138 or BJKHBEAE_02198 or BJKHBEAE_03047 or BJKHBEAE_04280

12. L-Isoleucine:2-oxoglutarate aminotransferase, EC 2.6.1.6, 2.6.1.42
   2-Oxoglutarate + L-Isoleucine ⇌ L-Glutamate + 3MOP  (cytosol)
   Genes: BJKHBEAE_00475 or BJKHBEAE_01739 or BJKHBEAE_03046

13. L-Leucine:2-oxoglutarate aminotransferase, EC 2.6.1.6, 2.6.1.42
   2-Oxoglutarate + L-Leucine ⇌ L-Glutamate + 4MOP  (cytosol)
   Genes: BJKHBEAE_00475 or BJKHBEAE_01739 or BJKHBEAE_03046

14. L-Valine:2-oxoglutarate aminotransferase, EC 2.6.1.6, 2.6.1.42
   2-Oxoglutarate + L-Valine ⇌ L-Glutamate + 3-Methyl-2-oxobutanoate  (cytosol)
   Genes: BJKHBEAE_00475 or BJKHBEAE_01739 or BJKHBEAE_03046

15. dihydroxy-acid dehydratase (2,3-dihydroxy-3-methylpentanoate), EC 4.2.1.9
   2,3-Dihydroxy-3-methylvalerate → H2O + (R)-2-Oxo-3-methylpentanoate  (cytosol)
   Genes: BJKHBEAE_00138 or BJKHBEAE_02198 or BJKHBEAE_03047 or BJKHBEAE_04280

16. pyruvate:pyruvate acetaldehydetransferase (decarboxylating), EC 2.2.1.6
   H+ + 2 Pyruvate → CO2 + (2S)-2-hydroxy-2-methyl-3-oxobutanoate  (cytosol)
   Genes: (BJKHBEAE_00532 or BJKHBEAE_01571 or BJKHBEAE_02105 or BJKHBEAE_03840) and BJKHBEAE_01572

17. (R)-2,3-Dihydroxy-3-methylbutanoate:NADP+ oxidoreductase (isomerizing), EC 1.1.1.86
   NADP + (2R)-2,3-dihydroxy-3-methylbutanoate ⇌ H+ + NADPH + (2S)-2-hydroxy-2-methyl-3-oxobutanoate  (cytosol)
   Genes: BJKHBEAE_03050

18. (S)-2-Acetolactate methylmutase, EC 1.1.1.86
   (2S)-2-hydroxy-2-methyl-3-oxobutanoate ⇌ 2-Oxo-3-hydroxyisovalerate  (cytosol)
   Genes: BJKHBEAE_03050

19. (R)-2,3-Dihydroxy-3-methylbutanoate:NADP+ oxidoreductase (isomerizing), EC 1.1.1.86
   NADP + 2,3-Dihydroxy-isovalerate ⇌ H+ + NADPH + 2-Oxo-3-hydroxyisovalerate  (cytosol)
   Genes: BJKHBEAE_03050

20. 2,3-Dihydroxy-3-methylbutanoate:NADP+ oxidoreductase (isomerizing), EC 1.1.1.86
   H+ + ALCTT + NADPH → NADP + 2,3-Dihydroxy-isovalerate  (cytosol)
   Genes: BJKHBEAE_03050

21. 2,3-Dihydroxy-3-methylbutanoate hydro-lyase, EC 4.2.1.9
   2,3-Dihydroxy-isovalerate → H2O + 3-Methyl-2-oxobutanoate  (cytosol)
   Genes: BJKHBEAE_00138 or BJKHBEAE_02198 or BJKHBEAE_03047 or BJKHBEAE_04280

22. L-threonine ammonia-lyase (2-oxobutanoate-forming), EC 4.3.1.19
   L-Threonine → NH3 + 2-Oxobutyrate  (cytosol)
   Genes: BJKHBEAE_01923 or BJKHBEAE_03048

23. (R)-2,3-Dihydroxy-3-methylbutanoate hydro-lyase, EC 4.2.1.9
   (2R)-2,3-dihydroxy-3-methylbutanoate → H2O + 3-Methyl-2-oxobutanoate  (cytosol)
   Genes: BJKHBEAE_00138 or BJKHBEAE_02198 or BJKHBEAE_03047 or BJKHBEAE_04280

24. 2-iminopropanoate deaminase, EC 3.5.99.10
   H2O + 2-iminiopropanoate → Pyruvate + NH3  (cytosol)